A KEGG organism pathway
Organism: Columba livia (rock pigeon) (Eukaryotes > Animals > Birds > other Neoaves) (part 3 of 12)
Derived from the reference map by orthology, which does not show that the pathway is active here.

Reaction sequence 22:
1) Pregnenolone <=> 17alpha-Hydroxypregnenolone. Pregnenolone + [Reduced NADPH---hemoprotein reductase] + Oxygen <=> 17alpha-Hydroxypregnenolone + [Oxidized NADPH---hemoprotein reductase] + H2O (R03783, EC 1.14.14.19). Catalysed by steroid 17alpha-monooxygenase / 17alpha-hydroxyprogesterone deacetylase: 102093575.
2) 17alpha-Hydroxypregnenolone <=> Dehydroepiandrosterone. 17alpha-Hydroxypregnenolone + [Reduced NADPH---hemoprotein reductase] + Oxygen <=> Dehydroepiandrosterone + Acetate + [Oxidized NADPH---hemoprotein reductase] + H2O (R08517, EC 1.14.14.32). Catalysed by steroid 17alpha-monooxygenase / 17alpha-hydroxyprogesterone deacetylase: 102093575.
3) Dehydroepiandrosterone <=> Androstenedione. Dehydroepiandrosterone + NAD+ <=> Androstenedione + NADH + H+ (R01837, EC 1.1.1.145, 5.3.3.1). Catalysed by 3beta-hydroxy-Delta5-steroid dehydrogenase / steroid Delta-isomerase: 102087460.
4) Androstenedione <=> 19-Hydroxyandrost-4-ene-3,17-dione. Androstenedione + [Reduced NADPH---hemoprotein reductase] + Oxygen <=> 19-Hydroxyandrost-4-ene-3,17-dione + [Oxidized NADPH---hemoprotein reductase] + H2O (R01840, EC 1.14.14.14). Catalysed by aromatase: 102090413.
5) 19-Hydroxyandrost-4-ene-3,17-dione <=> 19-Oxoandrost-4-ene-3,17-dione. 19-Hydroxyandrost-4-ene-3,17-dione + [Reduced NADPH---hemoprotein reductase] + Oxygen <=> 19-Oxoandrost-4-ene-3,17-dione + [Oxidized NADPH---hemoprotein reductase] + 2 H2O (R04759, EC 1.14.14.14). Catalysed by aromatase: 102090413.
6) 19-Oxoandrost-4-ene-3,17-dione <=> Estrone. 19-Oxoandrost-4-ene-3,17-dione + Oxygen + [Reduced NADPH---hemoprotein reductase] <=> Estrone + Formate + [Oxidized NADPH---hemoprotein reductase] + H2O (R02351, EC 1.14.14.14). Catalysed by aromatase: 102090413.

Reaction sequence 23:
1) Uracil <=> 5,6-Dihydrouracil. 5,6-Dihydrouracil + NADP+ <=> Uracil + NADPH + H+ (R00978, EC 1.3.1.2). Catalysed by dihydropyrimidine dehydrogenase (NADP+): DPYD (102092031).
2) 5,6-Dihydrouracil <=> 3-Ureidopropionate. 5,6-Dihydrouracil + H2O <=> 3-Ureidopropionate (R02269, EC 3.5.2.2). Catalysed by dihydropyrimidinase: DPYS (102090804).
3) 3-Ureidopropionate <=> beta-Alanine. 3-Ureidopropionate + H2O <=> beta-Alanine + CO2 + Ammonia (R00905, EC 3.5.1.6). Catalysed by beta-ureidopropionase: UPB1 (102094038).
4) New starting compound: Thymine <=> (R)-5,6-Dihydrothymine. (R)-5,6-Dihydrothymine + NADP+ <=> Thymine + NADPH + H+ (R01415, EC 1.3.1.2). Catalysed by dihydropyrimidine dehydrogenase (NADP+): DPYD.
5) (R)-5,6-Dihydrothymine <=> (R)-3-Ureidoisobutyrate. (R)-5,6-Dihydrothymine + H2O <=> (R)-3-Ureidoisobutyrate (R03055, EC 3.5.2.2). Catalysed by dihydropyrimidinase: DPYS.
6) (R)-3-Ureidoisobutyrate <=> (R)-3-Amino-2-methylpropanoate. (R)-3-Ureidoisobutyrate + H2O <=> (R)-3-Amino-2-methylpropanoate + CO2 + Ammonia (R04666, EC 3.5.1.6). Catalysed by beta-ureidopropionase: UPB1.

Reaction sequence 24:
1) L-Tyrosine <=> 3-(4-Hydroxyphenyl)pyruvate. L-Tyrosine + 2-Oxoglutarate <=> 3-(4-Hydroxyphenyl)pyruvate + L-Glutamate (R00734, EC 2.6.1.1, 2.6.1.5). Catalysed by tyrosine aminotransferase: TAT (102092900); aspartate aminotransferase, cytoplasmic: GOT1 (102096743); aspartate aminotransferase, mitochondrial: GOT2 (102093077). Alternatively: L-Tyrosine + H2O + Oxygen <=> 3-(4-Hydroxyphenyl)pyruvate + Ammonia + Hydrogen peroxide (R00729, EC 1.4.3.2). Catalysed by L-amino-acid oxidase: IL4I1 (102086260).
2) 3-(4-Hydroxyphenyl)pyruvate <=> Homogentisate. 3-(4-Hydroxyphenyl)pyruvate + Oxygen <=> Homogentisate + CO2 (R02521, EC 1.13.11.27). Catalysed by 4-hydroxyphenylpyruvate dioxygenase: HPD (102083763).
3) Homogentisate <=> 4-Maleylacetoacetate. Homogentisate + Oxygen <=> 4-Maleylacetoacetate (R02519, EC 1.13.11.5). Catalysed by homogentisate 1,2-dioxygenase: HGD (102091367).
4) 4-Maleylacetoacetate <=> 4-Fumarylacetoacetate (R03181, EC 5.2.1.2). Catalysed by maleylacetoacetate isomerase: GSTZ1 (102089989).
5) 4-Fumarylacetoacetate <=> Acetoacetate + Fumarate. Acetoacetate + Fumarate <=> 4-Fumarylacetoacetate + H2O (R01364, EC 3.7.1.2). Catalysed by fumarylacetoacetase: FAH (102087945).

Reaction sequence 25:
1) GTP <=> Formamidopyrimidine nucleoside triphosphate. GTP + H2O <=> Formamidopyrimidine nucleoside triphosphate (R00428, EC 3.5.4.16). Catalysed by GTP cyclohydrolase IA: GCH1 (102088081).
2) Formamidopyrimidine nucleoside triphosphate <=> 2,5-Diaminopyrimidine nucleoside triphosphate. Formamidopyrimidine nucleoside triphosphate + H2O <=> 2,5-Diaminopyrimidine nucleoside triphosphate + Formate (R05046, EC 3.5.4.16). Catalysed by GTP cyclohydrolase IA: GCH1.
3) 2,5-Diaminopyrimidine nucleoside triphosphate <=> 2,5-Diamino-6-(5'-triphosphoryl-3',4'-trihydroxy-2'-oxopentyl)-amino-4-oxopyrimidine (R05048, EC 3.5.4.16). Catalysed by GTP cyclohydrolase IA: GCH1.
4) 2,5-Diamino-6-(5'-triphosphoryl-3',4'-trihydroxy-2'-oxopentyl)-amino-4-oxopyrimidine <=> 7,8-Dihydroneopterin 3'-triphosphate. 7,8-Dihydroneopterin 3'-triphosphate + H2O <=> 2,5-Diamino-6-(5'-triphosphoryl-3',4'-trihydroxy-2'-oxopentyl)-amino-4-oxopyrimidine (R04639, EC 3.5.4.16). Catalysed by GTP cyclohydrolase IA: GCH1.
5) 7,8-Dihydroneopterin 3'-triphosphate <=> 6-Pyruvoyltetrahydropterin. 7,8-Dihydroneopterin 3'-triphosphate <=> 6-Pyruvoyltetrahydropterin + Triphosphate (R04286, EC 4.2.3.12). Catalysed by 6-pyruvoyltetrahydropterin/6-carboxytetrahydropterin synthase: PTS (102088860).
6) 6-Pyruvoyltetrahydropterin <=> Tetrahydrobiopterin. Tetrahydrobiopterin + 2 NADP+ <=> 6-Pyruvoyltetrahydropterin + 2 NADPH + 2 H+ (R08208, EC 1.1.1.153). Catalysed by sepiapterin reductase: SPR (102093579).

Reaction sequence 26:
1) UDP <=> dUDP. Reaction R02018 (RRM1, RRM2B, RRM2), as in step 7 of reaction sequence 12.
2) dUDP <=> dUTP. Reaction R02331 (NME4, 102089814, 102089990, NME6, NME7, NME3, AK9, 102097064), as in step 8 of reaction sequence 12.
3) dUTP <=> dUMP. dUTP + H2O <=> dUMP + Diphosphate (R02100, EC 3.6.1.23). Catalysed by dUTP diphosphatase: DUT (102089208).
4) dUMP <=> dTMP. dUMP + 5,10-Methylenetetrahydrofolate <=> Dihydrofolate + dTMP (R02101, EC 2.1.1.45). Catalysed by thymidylate synthase: TYMS (102097901).
5) dTMP <=> dTDP. ATP + dTMP <=> ADP + dTDP (R02094, EC 2.7.4.9). Catalysed by dTMP kinase: DTYMK (102096355).
6) dTDP <=> dTTP. ATP + dTDP <=> ADP + dTTP (R02093, EC 2.7.4.6). Catalysed by nucleoside-diphosphate kinase: NME4, 102089814, 102089990, NME6, NME7, NME3; adenylate/nucleoside-diphosphate kinase: AK9, 102097064.

Reaction sequence 27:
1) Pregnenolone <=> 17alpha-Hydroxypregnenolone. Reaction R03783 (102093575), as in step 1 of reaction sequence 22.
2) 17alpha-Hydroxypregnenolone <=> Dehydroepiandrosterone. Reaction R08517 (102093575), as in step 2 of reaction sequence 22.
3) Dehydroepiandrosterone <=> Androstenedione. Reaction R01837 (102087460), as in step 3 of reaction sequence 22.
4) Androstenedione <=> Testosterone. Testosterone + NAD+ <=> Androstenedione + NADH + H+ (R01836, EC 1.1.1.239). Catalysed by 17beta-estradiol 17-dehydrogenase / 3alpha(17beta)-hydroxysteroid dehydrogenase (NAD+): HSD17B2 (102095570). Alternatively: Testosterone + NADP+ <=> Androstenedione + NADPH + H+ (R01838, EC 1.1.1.64). Catalysed by testosterone 17beta-dehydrogenase (NADP+): HSD17B3 (102098536).
5) Testosterone <=> Dihydrotestosterone. Dihydrotestosterone + NADP+ <=> Testosterone + NADPH + H+ (R02497, EC 1.3.1.22). Catalysed by 3-oxo-5-alpha-steroid 4-dehydrogenase 1: SRD5A1 (102086070); 3-oxo-5-alpha-steroid 4-dehydrogenase 2: SRD5A2 (102085278); 3-oxo-5-alpha-steroid 4-dehydrogenase 3 / polyprenol reductase: SRD5A3 (102095131).

Reaction sequence 28:
1) Ammonia <=> Carbamoyl phosphate. 2 ATP + Ammonia + CO2 + H2O <=> 2 ADP + Orthophosphate + Carbamoyl phosphate (R00149, EC 6.3.4.16). Catalysed by carbamoyl-phosphate synthase (ammonia): CPS1 (102091543).
2) Carbamoyl phosphate + L-Ornithine <=> L-Citrulline. Carbamoyl phosphate + L-Ornithine <=> Orthophosphate + L-Citrulline (R01398, EC 2.1.3.3). Catalysed by ornithine carbamoyltransferase: OTC (102090457).
3) L-Citrulline + L-Aspartate <=> N-(L-Arginino)succinate. ATP + L-Citrulline + L-Aspartate <=> AMP + Diphosphate + N-(L-Arginino)succinate (R01954, EC 6.3.4.5). Catalysed by argininosuccinate synthase: ASS1 (102085955).
4) N-(L-Arginino)succinate <=> L-Arginine + Fumarate. N-(L-Arginino)succinate <=> Fumarate + L-Arginine (R01086, EC 4.3.2.1). Catalysed by argininosuccinate lyase: 102086394, 102090892.
5) L-Arginine <=> L-Ornithine + Urea. L-Arginine + H2O <=> L-Ornithine + Urea (R00551, EC 3.5.3.1). Catalysed by arginase: ARG2 (102087812).

Reaction sequence 29:
1) IMP <=> Xanthosine 5'-phosphate. IMP + NAD+ + H2O <=> Xanthosine 5'-phosphate + NADH + H+ (R01130, EC 1.1.1.205). Catalysed by IMP dehydrogenase: IMPDH2 (102098303).
2) Xanthosine 5'-phosphate <=> GMP. ATP + Xanthosine 5'-phosphate + Ammonia <=> AMP + Diphosphate + GMP (R01230, EC 6.3.5.2). Catalysed by GMP synthase (glutamine-hydrolysing): GMPS (102089192). Alternatively: ATP + Xanthosine 5'-phosphate + L-Glutamine + H2O <=> AMP + Diphosphate + GMP + L-Glutamate (R01231, EC 6.3.5.2). Catalysed by GMP synthase (glutamine-hydrolysing): GMPS.
3) GMP <=> GDP. ATP + GMP <=> ADP + GDP (R00332, EC 2.7.4.8). Catalysed by guanylate kinase: GUK1 (102092316).
4) GDP <=> GTP. ATP + GDP <=> ADP + GTP (R00330, EC 2.7.4.6). Catalysed by nucleoside-diphosphate kinase: NME4, 102089814, 102089990, NME6, NME7, NME3; adenylate/nucleoside-diphosphate kinase: AK9, 102097064.

Reaction sequence 30:
1) UMP <=> UDP. ATP + UMP <=> ADP + UDP (R00158, EC 2.7.4.14). Catalysed by UMP-CMP kinase: CMPK1 (102087661); UMP-CMP kinase 2, mitochondrial: CMPK2 (102096553).
2) UDP <=> UTP. ATP + UDP <=> ADP + UTP (R00156, EC 2.7.4.6). Catalysed by nucleoside-diphosphate kinase: NME4, 102089814, 102089990, NME6, NME7, NME3; adenylate/nucleoside-diphosphate kinase: AK9, 102097064.
3) UTP <=> CTP. ATP + UTP + Ammonia <=> ADP + Orthophosphate + CTP (R00571, EC 6.3.4.2). Catalysed by CTP synthase: CTPS1 (102094063), CTPS2 (102097109). Alternatively: ATP + UTP + L-Glutamine + H2O <=> ADP + Orthophosphate + CTP + L-Glutamate (R00573, EC 6.3.4.2). Catalysed by CTP synthase: CTPS1, CTPS2.
4) CTP <=> CDP. ATP + CDP <=> ADP + CTP (R00570, EC 2.7.4.6). Catalysed by nucleoside-diphosphate kinase: NME4, 102089814, 102089990, NME6, NME7, NME3; adenylate/nucleoside-diphosphate kinase: AK9, 102097064.

Reaction sequence 31:
1) Tetrahydrofolate <=> 5,10-Methylenetetrahydrofolate. 5,10-Methylenetetrahydrofolate + Glycine + H2O <=> Tetrahydrofolate + L-Serine (R00945, EC 2.1.2.1). Catalysed by glycine hydroxymethyltransferase: SHMT2 (102084498), SHMT1 (102097870).
2) 5,10-Methylenetetrahydrofolate <=> 5,10-Methenyltetrahydrofolate. 5,10-Methylenetetrahydrofolate + NADP+ <=> 5,10-Methenyltetrahydrofolate + NADPH (R01220, EC 1.5.1.5). Catalysed by methylenetetrahydrofolate dehydrogenase (NADP+) / methenyltetrahydrofolate cyclohydrolase / formyltetrahydrofolate synthetase: MTHFD1 (102091689). Alternatively: 5,10-Methylenetetrahydrofolate + NAD+ <=> 5,10-Methenyltetrahydrofolate + NADH (R01218, EC 1.5.1.15). Catalysed by methylenetetrahydrofolate dehydrogenase(NAD+) / 5,10-methenyltetrahydrofolate cyclohydrolase: MTHFD2 (102087519), 102090092.
3) 5,10-Methenyltetrahydrofolate <=> 10-Formyltetrahydrofolate. 5,10-Methenyltetrahydrofolate + H2O <=> 10-Formyltetrahydrofolate + H+ (R01655, EC 3.5.4.9). Catalysed by methylenetetrahydrofolate dehydrogenase (NADP+) / methenyltetrahydrofolate cyclohydrolase / formyltetrahydrofolate synthetase: MTHFD1; methylenetetrahydrofolate dehydrogenase(NAD+) / 5,10-methenyltetrahydrofolate cyclohydrolase: MTHFD2, 102090092.
4) 10-Formyltetrahydrofolate <=> Tetrahydrofolate. Tetrahydrofolate + Formate + ATP <=> ADP + Orthophosphate + 10-Formyltetrahydrofolate (R00943, EC 6.3.4.3). Catalysed by methylenetetrahydrofolate dehydrogenase (NADP+) / methenyltetrahydrofolate cyclohydrolase / formyltetrahydrofolate synthetase: MTHFD1; monofunctional C1-tetrahydrofolate synthase, mitochondrial: MTHFD1L (102090180).

Reaction sequence 32:
1) Palmitoyl-CoA <=> 3-Dehydrosphinganine. Palmitoyl-CoA + L-Serine <=> 3-Dehydrosphinganine + CoA + CO2 (R01281, EC 2.3.1.50). Catalysed by serine palmitoyltransferase: SPTLC2 (102090568), SPTLC1 (102093122), SPTLC3 (102097238).
2) 3-Dehydrosphinganine <=> Sphinganine. Sphinganine + NADP+ <=> 3-Dehydrosphinganine + NADPH + H+ (R02978, EC 1.1.1.102). Catalysed by 3-dehydrosphinganine reductase: KDSR (102093036).
3) Sphinganine <=> Dihydroceramide. Acyl-CoA + Sphinganine <=> CoA + Dihydroceramide (R06517, EC 2.3.1.291, 2.3.1.297, 2.3.1.298, 2.3.1.299). Catalysed by sphingoid base N-stearoyltransferase: CERS1 (102098532); sphingoid base N-palmitoyltransferase: CERS6 (102089975), CERS5 (102090443); very-long-chain ceramide synthase: CERS4 (102084875); very-long-chain ceramide synthase / ultra-long-chain ceramide synthase: CERS3 (102090020).
4) Dihydroceramide <=> N-Acylsphingosine. Dihydroceramide + 2 Ferrocytochrome b5 + Oxygen + 2 H+ <=> N-Acylsphingosine + 2 Ferricytochrome b5 + 2 H2O (R06519, EC 1.14.19.17). Catalysed by sphingolipid 4-desaturase/C4-monooxygenase: DEGS1 (102084187), DEGS2 (102086116).
5) N-Acylsphingosine <=> Sphingosine. N-Acylsphingosine + H2O <=> Fatty acid + Sphingosine (R01494, EC 3.5.1.23). Catalysed by alkaline ceramidase: ACER1 (102090506), ACER2 (102092849); acid ceramidase: ASAH1 (102098583); neutral ceramidase: 102098837.

Reaction sequence 33 (genes listed for only part of it):
1) Keratan sulfate <=> (Gal)2 (GlcNAc)2 (S)3. Reaction R07805. No gene is listed for this step.
2) (Gal)2 (GlcNAc)2 (S)3 <=> (Gal)2 (GlcNAc)2 (S)2. G01945 + H2O <=> G01977 + Sulfate (R07806, EC 3.1.6.4). Catalysed by N-acetylgalactosamine-6-sulfatase: GALNS (102096794).
3) (Gal)2 (GlcNAc)2 (S)2 <=> (Gal)1 (GlcNAc)2 (S)2. G01977 + H2O <=> G13073 + D-Galactose (R07807, EC 3.2.1.23). Catalysed by beta-galactosidase: GLB1 (102097198).
4) (Gal)1 (GlcNAc)2 (S)2 <=> (Gal)1 (GlcNAc)2 (S)1. G13073 + H2O <=> G13074 + Sulfate (R07808, EC 3.1.6.14). Catalysed by N-acetylglucosamine-6-sulfatase: GNS.
5) (Gal)1 (GlcNAc)2 (S)1 <=> (Gal)1 (GlcNAc)1 (S)1. G13074 + H2O <=> G01391 + N-Acetyl-D-glucosamine (R07809, EC 3.2.1.52). Catalysed by hexosaminidase: HEXA (102093589), HEXB (102096030).
  Alternative to steps 4-5: (Gal)1 (GlcNAc)2 (S)2 <=> (Gal)1 (GlcNAc)1 (S)1. G13073 + H2O <=> G01391 + N-Acetyl-D-glucosamine 6-sulfate (R07810, EC 3.2.1.52). Catalysed by hexosaminidase: HEXA, HEXB.

Reaction sequence 34:
1) GTP <=> (8S)-3',8-Cyclo-7,8-dihydroguanosine 5'-triphosphate. GTP + S-Adenosyl-L-methionine + Reduced acceptor <=> (8S)-3',8-Cyclo-7,8-dihydroguanosine 5'-triphosphate + 5'-Deoxyadenosine + L-Methionine + Acceptor (R09394, EC 4.1.99.22). Catalysed by GTP 3',8-cyclase / cyclic pyranopterin monophosphate synthase: MOCS1 (102097278).
2) (8S)-3',8-Cyclo-7,8-dihydroguanosine 5'-triphosphate <=> Precursor Z. (8S)-3',8-Cyclo-7,8-dihydroguanosine 5'-triphosphate + H2O <=> Precursor Z + Diphosphate (R11372, EC 4.6.1.17). Catalysed by GTP 3',8-cyclase / cyclic pyranopterin monophosphate synthase: MOCS1.
3) Precursor Z <=> Molybdopterin. Precursor Z + 2 Thiocarboxy-[sulfur-carrier protein] <=> Molybdopterin + 2 Sulfur-carrier protein (R09395, EC 2.8.1.12). Catalysed by molybdopterin synthase catalytic subunit: MOCS2 (102091243).
4) Molybdopterin <=> Adenylated molybdopterin. ATP + Molybdopterin <=> Diphosphate + Adenylated molybdopterin (R09726, EC 2.7.7.75). Catalysed by gephyrin: GPHN (102088727).
5) Adenylated molybdopterin <=> Molybdoenzyme molybdenum cofactor. Adenylated molybdopterin + Molybdate <=> Molybdoenzyme molybdenum cofactor + AMP + H2O (R09735, EC 2.10.1.1). Catalysed by gephyrin: GPHN.

Reaction sequence 35:
1) GMP <=> Guanosine. GMP + H2O <=> Guanosine + Orthophosphate (R01227, EC 3.1.3.5). Catalysed by 5'-nucleotidase: NT5M, NT5C1A, NT5C1B, NT5C, NT5C2, 102090381; 5'-nucleotidase: NT5E.
2) Guanosine <=> Guanine. Guanosine + Orthophosphate <=> Guanine + alpha-D-Ribose 1-phosphate (R02147, EC 2.4.2.1). Catalysed by purine-nucleoside phosphorylase: PNP; purine-nucleoside/S-methyl-5'-thioadenosine phosphorylase / adenosine deaminase: LACC1.
3) Guanine <=> Xanthine. Guanine + H2O <=> Xanthine + Ammonia (R01676, EC 3.5.4.3). Catalysed by guanine deaminase: GDA (102092167).
4) Xanthine <=> Urate. Reaction R02103 (XDH), as in step 7 of reaction sequence 11. Alternatively: Reaction R02107 (XDH), as in step 7 of reaction sequence 11.

Reaction sequence 36 (genes listed for only part of it):
1) UDP-N-acetyl-alpha-D-glucosamine <=> N-Acetyl-D-mannosamine. UDP-N-acetyl-alpha-D-glucosamine + H2O <=> N-Acetyl-D-mannosamine + UDP (R00414, EC 3.2.1.183). Catalysed by bifunctional UDP-N-acetylglucosamine 2-epimerase / N-acetylmannosamine kinase: GNE (102088553).
2) N-Acetyl-D-mannosamine <=> N-Acetyl-D-mannosamine 6-phosphate. ATP + N-Acetyl-D-mannosamine <=> ADP + N-Acetyl-D-mannosamine 6-phosphate (R02705, EC 2.7.1.60). Catalysed by bifunctional UDP-N-acetylglucosamine 2-epimerase / N-acetylmannosamine kinase: GNE.
3) N-Acetyl-D-mannosamine 6-phosphate <=> N-Acetylneuraminate 9-phosphate. N-Acetylneuraminate 9-phosphate + Orthophosphate <=> N-Acetyl-D-mannosamine 6-phosphate + Phosphoenolpyruvate + H2O (R04435, EC 2.5.1.56, 2.5.1.57). Catalysed by sialic acid synthase: NANS (102088004).
4) N-Acetylneuraminate 9-phosphate <=> N-Acetylneuraminate. N-Acetylneuraminate 9-phosphate + H2O <=> N-Acetylneuraminate + Orthophosphate (R01805, EC 3.1.3.29). Catalysed by N-acylneuraminate-9-phosphatase: NANP (102085571).
5) N-Acetylneuraminate <=> CMP-N-acetylneuraminate. CTP + N-Acetylneuraminate <=> Diphosphate + CMP-N-acetylneuraminate (R01117, EC 2.7.7.43). Catalysed by N-acylneuraminate/3-deoxy-D-glycero-D-galacto-nononate cytidylyltransferase: CMAS (102093680).
6) CMP-N-acetylneuraminate <=> CMP-N-glycoloylneuraminate. Reaction R01115. No gene is listed for this step.

Reaction sequence 37:
1) L-Tyrosine <=> 3-Iodo-L-tyrosine. Hydroiodic acid + 3-Iodo-L-tyrosine <=> Iodine + L-Tyrosine (R03539, EC 1.11.1.8). Catalysed by thyroid peroxidase: TPO (102095211).
2) 3-Iodo-L-tyrosine <=> 3,5-Diiodo-L-tyrosine. Hydroiodic acid + 3,5-Diiodo-L-tyrosine <=> 3-Iodo-L-tyrosine + Iodine (R03973, EC 1.11.1.8). Catalysed by thyroid peroxidase: TPO.
3) 3,5-Diiodo-L-tyrosine <=> Triiodothyronine. 3-Iodo-L-tyrosine + 3,5-Diiodo-L-tyrosine + Hydrogen peroxide <=> Triiodothyronine + Dehydroalanine + 2 H2O (R03953, EC 1.11.1.8). Catalysed by thyroid peroxidase: TPO.
4) From the product of step 2: 3,5-Diiodo-L-tyrosine <=> Thyroxine. 2 3,5-Diiodo-L-tyrosine + Hydrogen peroxide <=> Thyroxine + Dehydroalanine + 2 H2O (R03208, EC 1.11.1.8). Catalysed by thyroid peroxidase: TPO.

Reaction sequence 38:
1) L-Methionine <=> S-Adenosyl-L-methionine. Orthophosphate + Diphosphate + S-Adenosyl-L-methionine <=> ATP + L-Methionine + H2O (R00177, EC 2.5.1.6). Catalysed by S-adenosylmethionine synthetase: MAT2B (102084897), MAT2A (102088098), MAT1A (102098193).
2) S-Adenosyl-L-methionine <=> S-Adenosyl-L-homocysteine. S-Adenosyl-L-methionine + DNA cytosine <=> S-Adenosyl-L-homocysteine + 5-Methylcytosine in DNA (R04858, EC 2.1.1.37). Catalysed by DNA (cytosine-5)-methyltransferase 1: DNMT1 (102088764); DNA (cytosine-5)-methyltransferase 3: DNMT3A (102097066).
3) S-Adenosyl-L-homocysteine <=> L-Homocysteine. S-Adenosyl-L-homocysteine + H2O <=> Adenosine + L-Homocysteine (R00192, EC 3.13.2.1). Catalysed by adenosylhomocysteinase: AHCYL2 (102089365), AHCYL1 (102094254), AHCY (102095482).
4) L-Serine + L-Homocysteine <=> L-Cystathionine. L-Serine + L-Homocysteine <=> L-Cystathionine + H2O (R01290, EC 4.2.1.22). Catalysed by cystathionine beta-synthase: 102084955, 102086099.

Reaction sequence 39:
1) IMP <=> N6-(1,2-Dicarboxyethyl)-AMP. GTP + IMP + L-Aspartate <=> GDP + Orthophosphate + N6-(1,2-Dicarboxyethyl)-AMP (R01135, EC 6.3.4.4). Catalysed by adenylosuccinate synthase: ADSS2 (102091762), ADSS1 (102098840).
2) N6-(1,2-Dicarboxyethyl)-AMP <=> AMP. N6-(1,2-Dicarboxyethyl)-AMP <=> Fumarate + AMP (R01083, EC 4.3.2.2). Catalysed by adenylosuccinate lyase: ADSL (102094680).
3) AMP => ADP. ATP + AMP <=> 2 ADP (R00127, EC 2.7.4.3). Catalysed by adenylate kinase: AK7 (102087041), AK2 (102087316), AK8 (102087850), AK1 (102087854), AK4 (102089976), AK5 (102098125); adenylate kinase: AK6 (102092799); adenylate/nucleoside-diphosphate kinase: AK9, 102097064. Alternatively: Nucleoside triphosphate + AMP <=> NDP + ADP (R00333, EC 2.7.4.10). Catalysed by nucleoside-triphosphate--adenylate kinase: AK3 (102090510).
4) ADP <=> ATP. ATP + NDP <=> ADP + Nucleoside triphosphate (R00331, EC 2.7.4.6). Catalysed by nucleoside-diphosphate kinase: NME4, 102089814, 102089990, NME6, NME7, NME3; adenylate/nucleoside-diphosphate kinase: AK9, 102097064.

Reaction sequence 40:
1) 1-Phosphatidyl-D-myo-inositol <=> 1-Phosphatidyl-1D-myo-inositol 4-phosphate. ATP + 1-Phosphatidyl-D-myo-inositol <=> ADP + 1-Phosphatidyl-1D-myo-inositol 4-phosphate (R03361, EC 2.7.1.67). Catalysed by phosphatidylinositol 4-kinase A: PI4KA (102083461); phosphatidylinositol 4-kinase type 2: PI4K2B (102084455), PI4K2A (102090402); phosphatidylinositol 4-kinase B: PI4KB (102084557).
2) 1-Phosphatidyl-1D-myo-inositol 4-phosphate <=> 1-Phosphatidyl-D-myo-inositol 4,5-bisphosphate. ATP + 1-Phosphatidyl-1D-myo-inositol 4-phosphate <=> ADP + 1-Phosphatidyl-D-myo-inositol 4,5-bisphosphate (R03469, EC 2.7.1.68). Catalysed by 1-phosphatidylinositol-4-phosphate 5-kinase: PIP5K1B (102093468), PIP5K1C (102094562), PIP5K1A (102098142).
3) 1-Phosphatidyl-D-myo-inositol 4,5-bisphosphate <=> D-myo-Inositol 1,4,5-trisphosphate. 1-Phosphatidyl-D-myo-inositol 4,5-bisphosphate + H2O <=> D-myo-Inositol 1,4,5-trisphosphate + 1,2-Diacyl-sn-glycerol (R03435, EC 3.1.4.11). Catalysed by phosphatidylinositol phospholipase C, gamma-1: PLCG1 (102098341), 102098590; phosphatidylinositol phospholipase C, delta: PLCD4 (102083893), PLCD1 (102086985), PLCD3 (102096927); phosphatidylinositol phospholipase C, beta: PLCB2 (102096635), PLCB4 (102097554), PLCB1 (102098150); phosphatidylinositol phospholipase C, gamma-2: PLCG2 (102095823); phosphatidylinositol phospholipase C, epsilon: PLCE1 (102086659); phosphatidylinositol phospholipase C, zeta: PLCZ1 (102083512); phosphatidylinositol phospholipase C, eta: PLCH1 (102088630), PLCH2 (102098625).
4) D-myo-Inositol 1,4,5-trisphosphate <=> 1D-myo-Inositol 1,3,4,5-tetrakisphosphate. ATP + D-myo-Inositol 1,4,5-trisphosphate <=> ADP + 1D-myo-Inositol 1,3,4,5-tetrakisphosphate (R03433, EC 2.7.1.127). Catalysed by 1D-myo-inositol-triphosphate 3-kinase: ITPKB (102088064), ITPKA (102097811).

Reaction sequence 41:
1) 1D-myo-Inositol 1,3,4,5-tetrakisphosphate <=> 1D-myo-Inositol 1,3,4-trisphosphate. 1D-myo-Inositol 1,3,4,5-tetrakisphosphate + H2O <=> 1D-myo-Inositol 1,3,4-trisphosphate + Orthophosphate (R03430, EC 3.1.3.56). Catalysed by inositol polyphosphate 5-phosphatase INPP5A: INPP5A (102090809); inositol polyphosphate 5-phosphatase INPP5J/K: INPP5K (102088610), INPP5J (102097794).
2) 1D-myo-Inositol 1,3,4-trisphosphate <=> D-myo-Inositol 3,4-bisphosphate. 1D-myo-Inositol 1,3,4-trisphosphate + H2O <=> D-myo-Inositol 3,4-bisphosphate + Orthophosphate (R03427, EC 3.1.3.57). Catalysed by inositol polyphosphate 1-phosphatase: INPP1 (102088663).
3) D-myo-Inositol 3,4-bisphosphate <=> 1D-myo-Inositol 3-phosphate. D-myo-Inositol 3,4-bisphosphate + H2O <=> 1D-myo-Inositol 3-phosphate + Orthophosphate (R04372, EC 3.1.3.66). Catalysed by inositol polyphosphate-4-phosphatase: INPP4B (102083531), INPP4A (102098823).
4) 1D-myo-Inositol 3-phosphate <=> myo-Inositol. 1D-myo-Inositol 3-phosphate + H2O <=> myo-Inositol + Orthophosphate (R01187, EC 3.1.3.25). Catalysed by myo-inositol-1(or 4)-monophosphatase: IMPA1 (102086087), IMPA2 (102097312).

Reaction sequence 42:
1) L-Tryptophan <=> 5-Hydroxy-L-tryptophan. Tetrahydrobiopterin + L-Tryptophan + Oxygen <=> 5-Hydroxy-L-tryptophan + Dihydrobiopterin + H2O (R01814, EC 1.14.16.4). Catalysed by tryptophan 5-monooxygenase: TPH2 (102092014), TPH1 (102095810).
2) 5-Hydroxy-L-tryptophan <=> Serotonin. 5-Hydroxy-L-tryptophan <=> Serotonin + CO2 (R02701, EC 4.1.1.28). Catalysed by aromatic-L-amino-acid/L-tryptophan decarboxylase: 102084038, 102098903.
3) Serotonin <=> N-Acetylserotonin. Acetyl-CoA + Serotonin <=> CoA + N-Acetylserotonin (R02911, EC 2.3.1.87). Catalysed by arylalkylamine N-acetyltransferase: AANAT (102097087).
4) N-Acetylserotonin <=> Melatonin. S-Adenosyl-L-methionine + N-Acetylserotonin <=> S-Adenosyl-L-homocysteine + Melatonin (R03130, EC 2.1.1.4). Catalysed by acetylserotonin O-methyltransferase: ASMT (102093193).

Reaction sequence 43 (genes listed for only part of it):
1) L-Histidine <=> Urocanate. L-Histidine <=> Urocanate + Ammonia (R01168, EC 4.3.1.3). Catalysed by histidine ammonia-lyase: HAL (102096274).
2) Urocanate <=> 4-Imidazolone-5-propanoate. 4-Imidazolone-5-propanoate <=> Urocanate + H2O (R02914, EC 4.2.1.49). Catalysed by urocanate hydratase: UROC1 (102094786).
3) 4-Imidazolone-5-propanoate <=> N-Formimino-L-glutamate. 4-Imidazolone-5-propanoate + H2O <=> N-Formimino-L-glutamate (R02288, EC 3.5.2.7). Catalysed by imidazolonepropionase: AMDHD1 (110354870).
4) N-Formimino-L-glutamate <=> N-Formyl-L-glutamate. Reaction R02286. No gene is listed for this step.
5) N-Formyl-L-glutamate <=> L-Glutamate. Reaction R00525. No gene is listed for this step.
  Alternative to steps 4-5: N-Formimino-L-glutamate <=> L-Glutamate. 5-Formiminotetrahydrofolate + L-Glutamate <=> Tetrahydrofolate + N-Formimino-L-glutamate (R02287, EC 2.1.2.5). Catalysed by glutamate formiminotransferase / formiminotetrahydrofolate cyclodeaminase: FTCD (102087672).

Reaction sequence 44:
1) Glycine + Lipoylprotein <=> [Protein]-S8-aminomethyldihydrolipoyllysine + CO2 (R03425, EC 1.4.4.2). Catalysed by glycine cleavage system P protein (glycine dehydrogenase): GLDC (102093548).
2) [Protein]-S8-aminomethyldihydrolipoyllysine + Tetrahydrofolate <=> Dihydrolipoylprotein + 5,10-Methylenetetrahydrofolate + Ammonia (R04125, EC 2.1.2.10). Catalysed by glycine cleavage system T protein (aminomethyltransferase): AMT (102097349).
3) Dihydrolipoylprotein <=> Lipoylprotein. Dihydrolipoylprotein + NAD+ <=> Lipoylprotein + NADH + H+ (R03815, EC 1.8.1.4). Catalysed by dihydrolipoyl dehydrogenase: DLD.
4) From the substrate of step 2: Glycine + Tetrahydrofolate <=> Ammonia + 5,10-Methylenetetrahydrofolate. Glycine + Tetrahydrofolate + NAD+ <=> 5,10-Methylenetetrahydrofolate + Ammonia + CO2 + NADH + H+ (R01221, EC 1.4.1.27). Catalysed by glycine cleavage system P protein (glycine dehydrogenase): GLDC; dihydrolipoyl dehydrogenase: DLD; glycine cleavage system T protein (aminomethyltransferase): AMT; glycine cleavage system H protein: GCSH (102096548).

Reaction sequence 45:
1) D-Galactose <=> alpha-D-Galactose (R10619, EC 5.1.3.3). Catalysed by aldose 1-epimerase: GALM (102094373).
2) alpha-D-Galactose <=> alpha-D-Galactose 1-phosphate. ATP + alpha-D-Galactose <=> ADP + alpha-D-Galactose 1-phosphate (R01092, EC 2.7.1.6). Catalysed by galactokinase: GALK1 (102087088).
3) alpha-D-Galactose 1-phosphate + UDP-glucose <=> UDP-alpha-D-galactose + D-Glucose 1-phosphate. UDP-glucose + alpha-D-Galactose 1-phosphate <=> D-Glucose 1-phosphate + UDP-alpha-D-galactose (R00955, EC 2.7.7.12). Catalysed by UDPglucose--hexose-1-phosphate uridylyltransferase: GALT (102092000).
4) UDP-alpha-D-galactose <=> UDP-glucose. UDP-glucose <=> UDP-alpha-D-galactose (R00291, EC 5.1.3.2). Catalysed by UDP-glucose 4-epimerase: GALE (102098927).

Reaction sequence 46:
1) N-Acylsphingosine <=> Galactosylceramide. UDP-alpha-D-galactose + N-Acylsphingosine <=> UDP + Galactosylceramide (R01500, EC 2.4.1.47). Catalysed by ceramide galactosyltransferase: UGT8 (102089904), 102097199.
2) Galactosylceramide <=> Sulfatide. 3'-Phosphoadenylyl sulfate + Galactosylceramide <=> Adenosine 3',5'-bisphosphate + Sulfatide (R04017, EC 2.8.2.11). Catalysed by galactosylceramide sulfotransferase: GAL3ST1 (102095258).
3) New starting compound: 1-Alkyl-2-acylglycerol <=> Galactosyl-1-alkyl-2-acylglycerol. 1-Alkyl-2-acylglycerol + UDP-alpha-D-galactose <=> Galactosyl-1-alkyl-2-acylglycerol + UDP (R10804, EC 2.4.1.47). Catalysed by ceramide galactosyltransferase: UGT8, 102097199.
4) Galactosyl-1-alkyl-2-acylglycerol <=> Seminolipid. 3'-Phosphoadenylyl sulfate + Galactosyl-1-alkyl-2-acylglycerol <=> Adenosine 3',5'-bisphosphate + Seminolipid (R10805, EC 2.8.2.11). Catalysed by galactosylceramide sulfotransferase: GAL3ST1.

Reaction sequence 47 (genes listed for only part of it):
1) Dermatan sulfate <=> (GalNAc)2 (GlcA)1 (LIdoA)1 (S)3. Reaction R07820. No gene is listed for this step.
2) (GalNAc)2 (GlcA)1 (LIdoA)1 (S)3 <=> (GalNAc)2 (GlcA)1 (LIdoA)1 (S)2. G13041 + H2O <=> G13042 + Sulfate (R07821, EC 3.1.6.13). Catalysed by iduronate 2-sulfatase: IDS.
3) (GalNAc)2 (GlcA)1 (LIdoA)1 (S)2 <=> (GalNAc)2 (GlcA)1 (S)2. G13042 + H2O <=> G12336 + L-Iduronic acid (R07822, EC 3.2.1.76). Catalysed by L-iduronidase: IDUA.
4) (GalNAc)2 (GlcA)1 (S)2 <=> (GalNAc)2 (GlcA)1 (S)1. G12336 + H2O <=> G13043 + Sulfate (R07823, EC 3.1.6.12). Catalysed by arylsulfatase B: ARSB (102091560).
5) (GalNAc)2 (GlcA)1 (S)1 <=> DWA-2. G13043 + H2O <=> DWA-2 + N-Acetylgalactosamine (R07824, EC 3.2.1.35). Catalysed by hyaluronoglucosaminidase: HYAL3 (102086309), 102087606, HYAL1 (102092568), HYAL2 (102092745), 102096865, HYAL4 (102097040).

Reaction sequence 48:
1) Acetyl-CoA <=> Malonyl-CoA. ATP + Acetyl-CoA + HCO3- <=> ADP + Orthophosphate + Malonyl-CoA (R00742, EC 6.4.1.2). Catalysed by acetyl-CoA carboxylase / biotin carboxylase 2: ACACB (102094512); acetyl-CoA carboxylase / biotin carboxylase 1: ACACA (102090895).
2) Malonyl-CoA <=> Malonyl-[acyl-carrier protein]. Malonyl-CoA + Acyl-carrier protein <=> CoA + Malonyl-[acyl-carrier protein] (R01626, EC 2.3.1.39, 2.3.1.85). Catalysed by [acyl-carrier-protein] S-malonyltransferase: MCAT (102087408); fatty acid synthase, animal type: FASN.
3) From the substrate of step 1: Acetyl-CoA <=> Acetyl-[acyl-carrier protein]. Acetyl-CoA + Acyl-carrier protein <=> CoA + Acetyl-[acyl-carrier protein] (R01624, EC 2.3.1.85). Catalysed by fatty acid synthase, animal type: FASN.
4) Acetyl-[acyl-carrier protein] + Malonyl-[acyl-carrier protein] <=> Acetoacetyl-[acp]. Reaction R04355 (FASN, OXSM), as in step 1 of reaction sequence 1.

Reaction sequence 49:
1) sn-Glycerol 3-phosphate <=> 1-Acyl-sn-glycerol 3-phosphate. sn-Glycerol 3-phosphate + Acyl-CoA <=> 1-Acyl-sn-glycerol 3-phosphate + CoA (R00851, EC 2.3.1.15). Catalysed by glycerol-3-phosphate O-acyltransferase 1/2: 102088661, GPAM (102091078); glycerol-3-phosphate O-acyltransferase 3/4: 102084990, GPAT3 (102085171), GPAT4 (102091649).
2) 1-Acyl-sn-glycerol 3-phosphate <=> Phosphatidate. Phosphatidate + CoA <=> 1-Acyl-sn-glycerol 3-phosphate + Acyl-CoA (R02241, EC 2.3.1.51). Catalysed by lysophosphatidate acyltransferase: 102085102, AGPAT2 (102090613), 102097413; lysocardiolipin and lysophospholipid acyltransferase: LCLAT1 (102092402); lysophospholipid acyltransferase 1/2: MBOAT1 (102091751), MBOAT2 (102096922); lysophosphatidic acid acyltransferase / lysophosphatidylinositol acyltransferase: AGPAT4 (102086306), AGPAT3 (102087082); lysophosphatidiate acyltransferase: AGPAT5 (102093750).
3) Phosphatidate <=> 1,2-Diacyl-sn-glycerol. Phosphatidate + H2O <=> 1,2-Diacyl-sn-glycerol + Orthophosphate (R02239, EC 3.1.3.4). Catalysed by phospholipid phosphatase: PLPP2 (102083991), PLPP3 (102087921), PLPP1 (102096477); phosphatidate phosphatase LPIN: LPIN1 (102085687), LPIN2 (102098100), LPIN3 (102098524).

The pathway described above: Metabolic pathways - Columba livia (rock pigeon)
KEGG pathway clv01100
